SRR9275038.asm1 (Gibbons-Lab/2021_microbiome_course_data): Transport, Inner Membrane (part 2 of 2)
Organism: an organism or community that the file does not name
201 reactions and 101 genes.
The model file names no subsystems; reactions are grouped by the subsystem or pathway that their identifiers have in BiGG, VMH, KEGG or MetaCyc, so a group may be only a fragment of its pathway.

102. Ornithine transport via ABC system (periplasm) (ORNabcpp), EC 3.6.3.21
   ATP [cytosol] + H2O [cytosol] + Ornithine [periplasm] → ADP [cytosol] + H+ [cytosol] + Ornithine [cytosol] + Phosphate [cytosol]
   Genes: k141_61_219 or (k141_34_52 and k141_35_129) or (k141_34_54 and k141_35_129) or (k141_34_54 and k141_61_219) or (k141_34_52 and k141_61_218 and k141_61_219) or (k141_34_54 and k141_61_246 and k141_61_248 and k141_61_249)

103. Phosphatidate transport via ABC system (n-C12:0, periplasm) (PA120abcpp)
   ATP [cytosol] + H2O [cytosol] + 1,2-didodecanoyl-sn-glycerol 3-phosphate [cytosol] → ADP [cytosol] + H+ [cytosol] + 1,2-didodecanoyl-sn-glycerol 3-phosphate [periplasm] + Phosphate [cytosol]
   Genes: k141_41_14

104. Phosphatidate transport via ABC system (n-C14:0, periplasm) (PA140abcpp)
   ATP [cytosol] + H2O [cytosol] + 1,2-ditetradecanoyl-sn-glycerol 3-phosphate [cytosol] → ADP [cytosol] + H+ [cytosol] + 1,2-ditetradecanoyl-sn-glycerol 3-phosphate [periplasm] + Phosphate [cytosol]
   Genes: k141_41_14

105. Phosphatidate transport via ABC system (n-C14:1, periplasm) (PA141abcpp)
   ATP [cytosol] + H2O [cytosol] + 1,2-ditetradec-7-enoyl-sn-glycerol 3-phosphate [cytosol] → ADP [cytosol] + H+ [cytosol] + 1,2-ditetradec-7-enoyl-sn-glycerol 3-phosphate [periplasm] + Phosphate [cytosol]
   Genes: k141_41_14

106. Phosphatidate transport via ABC system (n-C16:0, periplasm) (PA160abcpp)
   ATP [cytosol] + H2O [cytosol] + 1,2-dihexadecanoyl-sn-glycerol 3-phosphate [cytosol] → ADP [cytosol] + H+ [cytosol] + 1,2-dihexadecanoyl-sn-glycerol 3-phosphate [periplasm] + Phosphate [cytosol]
   Genes: k141_41_14

107. Phosphatidate transport via ABC system (n-C16:1, periplasm) (PA161abcpp)
   ATP [cytosol] + H2O [cytosol] + 1,2-dihexadec-9-enoyl-sn-glycerol 3-phosphate [cytosol] → ADP [cytosol] + H+ [cytosol] + 1,2-dihexadec-9-enoyl-sn-glycerol 3-phosphate [periplasm] + Phosphate [cytosol]
   Genes: k141_41_14

108. Phosphatidate transport via ABC system (n-C18:0, periplasm) (PA180abcpp)
   ATP [cytosol] + H2O [cytosol] + 1,2-dioctadecanoyl-sn-glycerol 3-phosphate [cytosol] → ADP [cytosol] + H+ [cytosol] + 1,2-dioctadecanoyl-sn-glycerol 3-phosphate [periplasm] + Phosphate [cytosol]
   Genes: k141_41_14

109. Phosphatidate transport via ABC system (n-C18:1, periplasm) (PA181abcpp)
   ATP [cytosol] + H2O [cytosol] + 1,2-dioctadec-11-enoyl-sn-glycerol 3-phosphate [cytosol] → ADP [cytosol] + H+ [cytosol] + 1,2-dioctadec-11-enoyl-sn-glycerol 3-phosphate [periplasm] + Phosphate [cytosol]
   Genes: k141_41_14

110. Phosphatidylethanolamine transport via ABC system (n-C12:0, periplasm) (PE120abcpp)
   ATP [cytosol] + H2O [cytosol] + Phosphatidylethanolamine (didodecanoyl, n-C12:0) [cytosol] → ADP [cytosol] + H+ [cytosol] + Phosphatidylethanolamine (didodecanoyl, n-C12:0) [periplasm] + Phosphate [cytosol]
   Genes: k141_41_14

111. Phosphatidylethanolamine transport via ABC system (n-C14:0, periplasm) (PE140abcpp)
   ATP [cytosol] + H2O [cytosol] + Phosphatidylethanolamine (ditetradecanoyl, n-C14:0) [cytosol] → ADP [cytosol] + H+ [cytosol] + Phosphatidylethanolamine (ditetradecanoyl, n-C14:0) [periplasm] + Phosphate [cytosol]
   Genes: k141_41_14

112. Phosphatidylethanolamine transport via ABC system (n-C14:1, periplasm) (PE141abcpp)
   ATP [cytosol] + H2O [cytosol] + Phosphatidylethanolamine (ditetradec-7-enoyl, n-C14:1) [cytosol] → ADP [cytosol] + H+ [cytosol] + Phosphatidylethanolamine (ditetradec-7-enoyl, n-C14:1) [periplasm] + Phosphate [cytosol]
   Genes: k141_41_14

113. Phosphatidylethanolamine transport via ABC system (n-C16:0, periplasm) (PE160abcpp)
   ATP [cytosol] + H2O [cytosol] + Phosphatidylethanolamine (dihexadecanoyl, n-C16:0) [cytosol] → ADP [cytosol] + H+ [cytosol] + Phosphatidylethanolamine (dihexadecanoyl, n-C16:0) [periplasm] + Phosphate [cytosol]
   Genes: k141_41_14

114. Phosphatidylethanolamine transport via ABC system (n-C16:1, periplasm) (PE161abcpp)
   ATP [cytosol] + H2O [cytosol] + Phosphatidylethanolamine (dihexadec-9enoyl, n-C16:1) [cytosol] → ADP [cytosol] + H+ [cytosol] + Phosphatidylethanolamine (dihexadec-9enoyl, n-C16:1) [periplasm] + Phosphate [cytosol]
   Genes: k141_41_14

115. Phosphatidylethanolamine transport via ABC system (n-C18:0, periplasm) (PE180abcpp)
   ATP [cytosol] + H2O [cytosol] + Phosphatidylethanolamine (dioctadecanoyl, n-C18:0) [cytosol] → ADP [cytosol] + H+ [cytosol] + Phosphatidylethanolamine (dioctadecanoyl, n-C18:0) [periplasm] + Phosphate [cytosol]
   Genes: k141_41_14

116. Phosphatidylethanolamine transport via ABC system (n-C18:1, periplasm) (PE181abcpp)
   ATP [cytosol] + H2O [cytosol] + Phosphatidylethanolamine (dioctadec-11-enoyl, n-C18:1) [cytosol] → ADP [cytosol] + H+ [cytosol] + Phosphatidylethanolamine (dioctadec-11-enoyl, n-C18:1) [periplasm] + Phosphate [cytosol]
   Genes: k141_41_14

117. Phosphatidylglycerol transport via ABC system (n-C12:0, periplasm) (PG120abcpp)
   ATP [cytosol] + H2O [cytosol] + Phosphatidylglycerol (didodecanoyl, n-C12:0) [cytosol] → ADP [cytosol] + H+ [cytosol] + Phosphatidylglycerol (didodecanoyl, n-C12:0) [periplasm] + Phosphate [cytosol]
   Genes: k141_41_14

118. Phosphatidylglycerol transport via ABC system (n-C14:0, periplasm) (PG140abcpp)
   ATP [cytosol] + H2O [cytosol] + Phosphatidylglycerol (ditetradecanoyl, n-C14:0) [cytosol] → ADP [cytosol] + H+ [cytosol] + Phosphatidylglycerol (ditetradecanoyl, n-C14:0) [periplasm] + Phosphate [cytosol]
   Genes: k141_41_14

119. Phosphatidylglycerol transport via ABC system (n-C14:1, periplasm) (PG141abcpp)
   ATP [cytosol] + H2O [cytosol] + Phosphatidylglycerol (ditetradec-7-enoyl, n-C14:1) [cytosol] → ADP [cytosol] + H+ [cytosol] + Phosphatidylglycerol (ditetradec-7-enoyl, n-C14:1) [periplasm] + Phosphate [cytosol]
   Genes: k141_41_14

120. Phosphatidylglycerol transport via ABC system (n-C16:0, periplasm) (PG160abcpp)
   ATP [cytosol] + H2O [cytosol] + Phosphatidylglycerol (dihexadecanoyl, n-C16:0) [cytosol] → ADP [cytosol] + H+ [cytosol] + Phosphatidylglycerol (dihexadecanoyl, n-C16:0) [periplasm] + Phosphate [cytosol]
   Genes: k141_41_14

121. Phosphatidylglycerol transport via ABC system (n-C16:1, periplasm) (PG161abcpp)
   ATP [cytosol] + H2O [cytosol] + Phosphatidylglycerol (dihexadec-9-enoyl, n-C16:1) [cytosol] → ADP [cytosol] + H+ [cytosol] + Phosphatidylglycerol (dihexadec-9-enoyl, n-C16:1) [periplasm] + Phosphate [cytosol]
   Genes: k141_41_14

122. Phosphatidylglycerol transport via ABC system (n-C18:0, periplasm) (PG180abcpp)
   ATP [cytosol] + H2O [cytosol] + Phosphatidylglycerol (dioctadecanoyl, n-C18:0) [cytosol] → ADP [cytosol] + H+ [cytosol] + Phosphatidylglycerol (dioctadecanoyl, n-C18:0) [periplasm] + Phosphate [cytosol]
   Genes: k141_41_14

123. Phosphatidylglycerol transport via ABC system (n-C18:1, periplasm) (PG181abcpp)
   ATP [cytosol] + H2O [cytosol] + Phosphatidylglycerol (dioctadec-11-enoyl, n-C18:1) [cytosol] → ADP [cytosol] + H+ [cytosol] + Phosphatidylglycerol (dioctadec-11-enoyl, n-C18:1) [periplasm] + Phosphate [cytosol]
   Genes: k141_41_14

124. Phosphatidylglycerophosphate transport via ABC system (n-C12:0, periplasm) (PGP120abcpp)
   ATP [cytosol] + H2O [cytosol] + Phosphatidylglycerophosphate (didodecanoyl, n-C12:0) [cytosol] → ADP [cytosol] + H+ [cytosol] + Phosphatidylglycerophosphate (didodecanoyl, n-C12:0) [periplasm] + Phosphate [cytosol]
   Genes: k141_41_14

125. Phosphatidylglycerophosphate transport via ABC system (n-C14:0, periplasm) (PGP140abcpp)
   ATP [cytosol] + H2O [cytosol] + Phosphatidylglycerophosphate (ditetradecanoyl, n-C14:0) [cytosol] → ADP [cytosol] + H+ [cytosol] + Phosphatidylglycerophosphate (ditetradecanoyl, n-C14:0) [periplasm] + Phosphate [cytosol]
   Genes: k141_41_14

126. Phosphatidylglycerophosphate transport via ABC system (n-C14:1, periplasm) (PGP141abcpp)
   ATP [cytosol] + H2O [cytosol] + Phosphatidylglycerophosphate (ditetradec-7-enoyl, n-C14:1) [cytosol] → ADP [cytosol] + H+ [cytosol] + Phosphatidylglycerophosphate (ditetradec-7-enoyl, n-C14:1) [periplasm] + Phosphate [cytosol]
   Genes: k141_41_14

127. Phosphatidylglycerophosphate transport via ABC system (n-C16:0, periplasm) (PGP160abcpp)
   ATP [cytosol] + H2O [cytosol] + Phosphatidylglycerophosphate (dihexadecanoyl, n-C16:0) [cytosol] → ADP [cytosol] + H+ [cytosol] + Phosphatidylglycerophosphate (dihexadecanoyl, n-C16:0) [periplasm] + Phosphate [cytosol]
   Genes: k141_41_14

128. Phosphatidylglycerophosphate transport via ABC system (n-C16:1, periplasm) (PGP161abcpp)
   ATP [cytosol] + H2O [cytosol] + Phosphatidylglycerophosphate (dihexadec-9-enoyl, n-C16:1) [cytosol] → ADP [cytosol] + H+ [cytosol] + Phosphatidylglycerophosphate (dihexadec-9-enoyl, n-C16:1) [periplasm] + Phosphate [cytosol]
   Genes: k141_41_14

129. Phosphatidylglycerophosphate transport via ABC system (n-C18:0, periplasm) (PGP180abcpp)
   ATP [cytosol] + H2O [cytosol] + Phosphatidylglycerophosphate (dioctadecanoyl, n-C18:0) [cytosol] → ADP [cytosol] + H+ [cytosol] + Phosphatidylglycerophosphate (dioctadecanoyl, n-C18:0) [periplasm] + Phosphate [cytosol]
   Genes: k141_41_14

130. Phosphatidylglycerophosphate transport via ABC system (n-C18:1, periplasm) (PGP181abcpp)
   ATP [cytosol] + H2O [cytosol] + Phosphatidylglycerophosphate (dioctadec-11-enoyl, n-C18:1) [cytosol] → ADP [cytosol] + H+ [cytosol] + Phosphatidylglycerophosphate (dioctadec-11-enoyl, n-C18:1) [periplasm] + Phosphate [cytosol]
   Genes: k141_41_14

131. Na+/Propionate symporter (periplasm) (PPAt4pp)
   Sodium [periplasm] + Propionate (n-C3:0) [periplasm] → Sodium [cytosol] + Propionate (n-C3:0) [cytosol]
   Genes: k141_51_35

132. L-proline transport via ABC system (periplasm) (PROabcpp)
   ATP [cytosol] + H2O [cytosol] + L-Proline [periplasm] → ADP [cytosol] + H+ [cytosol] + Phosphate [cytosol] + L-Proline [cytosol]
   Genes: k141_41_36 or k141_61_253 or (k141_34_51 and k141_34_53 and k141_61_247) or (k141_51_78 and k141_51_79 and k141_51_80 and k141_51_81 and k141_61_188)

133. L-proline reversible transport via proton symport (periplasm) (PROt2rpp)
   H+ [periplasm] + L-Proline [periplasm] → H+ [cytosol] + L-Proline [cytosol]
   Genes: k141_51_109

134. Na+/Proline-L symporter (periplasm) (PROt4pp)
   Sodium [periplasm] + L-Proline [periplasm] → Sodium [cytosol] + L-Proline [cytosol]
   Genes: k141_51_35

135. Putrescine transport via ABC system (periplasm) (PTRCabcpp), EC 3.6.3.31
   ATP [cytosol] + H2O [cytosol] + Putrescine [periplasm] → ADP [cytosol] + H+ [cytosol] + Phosphate [cytosol] + Putrescine [cytosol]
   Genes: k141_29_67 or k141_43_90 or k141_45_24 or k141_46_11 or k141_57_172 or k141_61_211 or (k141_29_67 and k141_2_5)

136. Putrescine transport in via proton symport (PTRCt2pp)
   H+ [periplasm] + Putrescine [periplasm] → H+ [cytosol] + Putrescine [cytosol]
   Genes: k141_61_237

137. Quinate transport (periplasm) (QUIN2tpp)
   Quinate [periplasm] ⇌ Quinate [cytosol]

138. Quinateproton symport transport (QUINtpp)
   H+ [periplasm] + Quinate [periplasm] → H+ [cytosol] + Quinate [cytosol]
   Genes: k141_51_92

139. R 3 Hydroxy acid transport diffusion C101   periplasm (RHA101tpp)
   3 Hydroxy 4Z decenic acid [periplasm] ⇌ 3 Hydroxy 4Z decenic acid [cytosol]

140. R 3 Hydroxy acid transport diffusion C80   periplasm (RHA80tpp)
   3 hydroxyoctanoic acid [periplasm] ⇌ 3 hydroxyoctanoic acid [cytosol]

141. D-ribose transport via ABC system (periplasm) (RIBabcpp), EC 3.6.3.17
   ATP [cytosol] + H2O [cytosol] + D-Ribose [periplasm] → ADP [cytosol] + H+ [cytosol] + Phosphate [cytosol] + D-Ribose [cytosol]
   Genes: k141_35_84 or k141_57_129 or k141_57_185 or k141_61_149

142. Salmochelin S4 transport via ABC system periplasm (SALCHS4abcpp)
   ATP [cytosol] + H2O [cytosol] + Salmochelin-S4 [cytosol] → ADP [cytosol] + H+ [cytosol] + Phosphate [cytosol] + Salmochelin-S4 [periplasm]
   Genes: k141_41_15

143. L-serine via sodium symport (periplasm) (SERt4pp)
   Sodium [periplasm] + L-Serine [periplasm] → Sodium [cytosol] + L-Serine [cytosol]
   Genes: k141_61_222

144. Shikimate transport in via proton symport (periplasm) (SKMt2pp)
   H+ [periplasm] + Shikimate [periplasm] → H+ [cytosol] + Shikimate [cytosol]
   Genes: k141_51_92

145. Sulfite transport via ABC system (periplasm) (SO3abcpp)
   ATP [cytosol] + H2O [cytosol] + Sulfite [periplasm] → ADP [cytosol] + H+ [cytosol] + Phosphate [cytosol] + Sulfite [cytosol]
   Genes: k141_29_67 or (k141_41_50 and k141_43_90 and k141_51_100)

146. Sucrose transport via PEP:Pyr  (periplasm) (SUCptspp)
   Phosphoenolpyruvate [cytosol] + Sucrose [periplasm] → Pyruvate [cytosol] + Sucrose 6-phosphate [cytosol]
   Genes: k141_40_6

147. L-threonine transport via ABC system (periplasm) (THRabcpp)
   ATP [cytosol] + H2O [cytosol] + L-Threonine [periplasm] → ADP [cytosol] + H+ [cytosol] + Phosphate [cytosol] + L-Threonine [cytosol]
   Genes: k141_61_189 and k141_61_190 and k141_61_191 and k141_61_192

148. L-threonine  via sodium symport (periplasm) (THRt4pp)
   Sodium [periplasm] + L-Threonine [periplasm] → Sodium [cytosol] + L-Threonine [cytosol]
   Genes: k141_61_222

149. Trinitrotoluene transport via diffusion  periplasm to cytosol  irreversible (TNTtpp)
   2 4 6 Trinitrotoluene [periplasm] → 2 4 6 Trinitrotoluene [cytosol]

150. Trehalose transport via PEP:Pyr PTS (periplasm) (TREptspp), EC 2.7.1.69
   Phosphoenolpyruvate [cytosol] + Trehalose [periplasm] → Pyruvate [cytosol] + Alpha,alpha'-Trehalose 6-phosphate [cytosol]
   Genes: k141_40_6 or k141_61_110

151. UHBZ1t LPAREN pp RPAREN (UHBZ1t_pp)
   4-Hydroxybenzoate [periplasm] + H+ [periplasm] → 4-Hydroxybenzoate [cytosol] + H+ [cytosol]
   Genes: k141_43_142

152. Uric acid transporter (URATEtpp)
   H+ [periplasm] + Urate [periplasm] → H+ [cytosol] + Urate [cytosol]
   Genes: k141_35_134

153. Uracil transport in via proton symport (periplasm) (URAt2pp)
   H+ [periplasm] + Uracil [periplasm] → H+ [cytosol] + Uracil [cytosol]
   Genes: k141_17_35 or k141_35_134

154. Urea transport via facilitate diffusion (periplasm) (UREAtpp)
   Urea [periplasm] ⇌ Urea [cytosol]
   Genes: k141_46_32

155. L-valine transport via ABC system (periplasm) (VALabcpp)
   ATP [cytosol] + H2O [cytosol] + L-Valine [periplasm] → ADP [cytosol] + H+ [cytosol] + Phosphate [cytosol] + L-Valine [cytosol]
   Genes: (k141_34_51 and k141_34_53 and k141_61_247) or (k141_61_189 and k141_61_190 and k141_61_191 and k141_61_192)

156. Xanthine transport in via proton symport (periplasm) (XANt2pp)
   H+ [periplasm] + Xanthine [periplasm] → H+ [cytosol] + Xanthine [cytosol]
   Genes: k141_17_35 or k141_35_134

157. Xanthine reversible transport (periplasm) (XANtpp)
   Xanthine [periplasm] ⇌ Xanthine [cytosol]

158. D-xylose transport via ABC system (periplasm) (XYLabcpp)
   ATP [cytosol] + H2O [cytosol] + D-Xylose [periplasm] → ADP [cytosol] + H+ [cytosol] + Phosphate [cytosol] + D-Xylose [cytosol]
   Genes: k141_57_185

159. D-xylose transport in via proton symport (periplasm) (XYLt2pp)
   H+ [periplasm] + D-Xylose [periplasm] → H+ [cytosol] + D-Xylose [cytosol]
   Genes: k141_38_8 or k141_41_17 or k141_43_33

160. Autoinducer-2 ABC transporter (AI2abcpp)
   ATP [cytosol] + H2O [cytosol] + (2R,4S)-2-methyl-2,3,3,4-tetrahydroxytetrahydrofuran [periplasm] → ADP [cytosol] + H+ [cytosol] + (2R,4S)-2-methyl-2,3,3,4-tetrahydroxytetrahydrofuran [cytosol] + Phosphate [cytosol]
   Genes: k141_51_81

161. Quorum signal AI-2 exporter (AI2tpp)
   (2R,4S)-2-methyl-2,3,3,4-tetrahydroxytetrahydrofuran [cytosol] → (2R,4S)-2-methyl-2,3,3,4-tetrahydroxytetrahydrofuran [periplasm]

162. L-arabinose transport via ABC system (periplasm) (ARBabcpp), EC 3.6.3.17
   L-Arabinose [periplasm] + ATP [cytosol] + H2O [cytosol] → ADP [cytosol] + L-Arabinose [cytosol] + H+ [cytosol] + Phosphate [cytosol]
   Genes: k141_35_84

163. L-arabinose transport via proton antiport (periplasm) (ARBt3ipp)
   L-Arabinose [cytosol] + H+ [periplasm] → L-Arabinose [periplasm] + H+ [cytosol]
   Genes: k141_34_58 or k141_43_83

164. L-arabinose transport via proton symport (periplasm) (ARBt2rpp)
   L-Arabinose [periplasm] + H+ [periplasm] → L-Arabinose [cytosol] + H+ [cytosol]
   Genes: k141_41_17

165. Cadmium (Cd+2) transport out via proton antiport (periplasm) (CD2t4pp)
   Cadmium [cytosol] + H+ [periplasm] + Potassium [periplasm] → Cadmium [periplasm] + H+ [cytosol] + Potassium [cytosol]
   Genes: k141_43_97

166. Ammonium transport out via K+ antiport (periplasm) (NH4t4pp)
   Potassium [cytosol] + Ammonium [periplasm] → Potassium [periplasm] + Ammonium [cytosol]
   Genes: k141_51_151

167. Cobalt transport out via proton antiporter (periplasm) (COBALTt4pp)
   Co2+ [cytosol] + H+ [periplasm] + Potassium [periplasm] → Co2+ [periplasm] + H+ [cytosol] + Potassium [cytosol]
   Genes: k141_43_97

168. Nickel transport out via antiport (periplasm) (NI2t4pp)
   H+ [periplasm] + Potassium [periplasm] + Nickel [cytosol] → H+ [cytosol] + Potassium [cytosol] + Nickel [periplasm]
   Genes: k141_43_97

169. Zinc transport out via antiport (periplasm) (ZN2t4pp)
   H+ [periplasm] + Potassium [periplasm] + Zinc [cytosol] → H+ [cytosol] + Potassium [cytosol] + Zinc [periplasm]
   Genes: k141_43_97

170. Choline transport via ABC system (periplasm) (CHLabcpp)
   ATP [cytosol] + Choline [periplasm] + H2O [cytosol] → ADP [cytosol] + Choline [cytosol] + H+ [cytosol] + Phosphate [cytosol]
   Genes: k141_35_69

171. Choline transport via proton antiport (periplasm) (CHLt3pp)
   Choline [cytosol] + H+ [periplasm] → Choline [periplasm] + H+ [cytosol]

172. D-carnitine transport via ABC system (periplasm) (CRNDabcpp)
   ATP [cytosol] + D-Carnitine [periplasm] + H2O [cytosol] → ADP [cytosol] + D-Carnitine [cytosol] + H+ [cytosol] + Phosphate [cytosol]
   Genes: k141_41_36

173. L-carnitine/D-carnitine antiporter (periplasm) (CRNt8pp)
   D-Carnitine [cytosol] + L-Carnitine [periplasm] → D-Carnitine [periplasm] + L-Carnitine [cytosol]

174. Chromate transport via ABC system (periplasm) (CRO4abcpp)
   ATP [cytosol] + Chromate [periplasm] + H2O [cytosol] → ADP [cytosol] + Chromate [cytosol] + H+ [cytosol] + Phosphate [cytosol]
   Genes: k141_29_67 or (k141_41_50 and k141_43_90 and k141_51_100)

175. Chromate transport out via proton antiport (cytoplasm to periplasm) (CRO4t3pp)
   Chromate [cytosol] + H+ [periplasm] → Chromate [periplasm] + H+ [cytosol]

176. L-cysteine export via ABC system (cytoplasm to periplasm) (CYSabc2pp), EC 3.6.3.21
   ATP [cytosol] + L-Cysteine [cytosol] + H2O [cytosol] → ADP [cytosol] + L-Cysteine [periplasm] + H+ [cytosol] + Phosphate [cytosol]
   Genes: k141_46_90 or k141_51_128 or (k141_46_90 and k141_55_1)

177. L-cysteine uptake via ABC system (periplasm) (CYSabcpp), EC 3.6.3.21
   ATP [cytosol] + L-Cysteine [periplasm] + H2O [cytosol] → ADP [cytosol] + L-Cysteine [cytosol] + H+ [cytosol] + Phosphate [cytosol]
   Genes: (k141_34_49 and k141_61_248) or (k141_34_49 and k141_61_248 and k141_61_249)

178. D-arabinose transport via proton symport (periplasm) (DARBt2rpp)
   D Arabinose [periplasm] + H+ [periplasm] → D Arabinose [cytosol] + H+ [cytosol]
   Genes: k141_41_17

179. D-arabinose transport via proton antiport (periplasm) (DARBt3ipp)
   D Arabinose [cytosol] + H+ [periplasm] → D Arabinose [periplasm] + H+ [cytosol]

180. Glycine betaine transport via ABC system (periplasm) (GLYBabcpp)
   ATP [cytosol] + Glycine betaine [periplasm] + H2O [cytosol] → ADP [cytosol] + Glycine betaine [cytosol] + H+ [cytosol] + Phosphate [cytosol]
   Genes: k141_35_69

181. Glycine betaine transport via proton antiport (periplasm) (GLYBt3pp)
   Glycine betaine [cytosol] + H+ [periplasm] → Glycine betaine [periplasm] + H+ [cytosol]

182. Glycine transport in via proton symport (periplasm) (GLYt2pp)
   Glycine [periplasm] + H+ [periplasm] → Glycine [cytosol] + H+ [cytosol]
   Genes: k141_51_122

183. Glycine transport via facillitated diffusion (GLYtpp)
   Glycine [cytosol] ⇌ Glycine [periplasm]
   Genes: k141_46_32

184. Glutathione export via ABC system (cytoplasm to periplasm) (GTHRDabc2pp)
   ATP [cytosol] + Reduced glutathione [cytosol] + H2O [cytosol] → ADP [cytosol] + Reduced glutathione [periplasm] + H+ [cytosol] + Phosphate [cytosol]
   Genes: k141_41_14 or k141_46_90 or k141_51_128 or (k141_46_90 and k141_55_1)

185. Reduced glutathione via ABC system (periplasm) (GTHRDabcpp)
   ATP [cytosol] + Reduced glutathione [periplasm] + H2O [cytosol] → ADP [cytosol] + Reduced glutathione [cytosol] + H+ [cytosol] + Phosphate [cytosol]
   Genes: (k141_43_121 and k141_43_152 and k141_43_153) or (k141_43_121 and k141_43_151 and k141_43_152 and k141_43_153) or (k141_43_121 and k141_43_152 and k141_43_153 and k141_46_57)

186. Lactose transport via proton aniport (periplasm) (LCTSt3ipp)
   H+ [periplasm] + Lactose [cytosol] → H+ [cytosol] + Lactose [periplasm]
   Genes: k141_34_58 or k141_43_83

187. Lactose transport via proton symport (periplasm) (LCTStpp)
   H+ [periplasm] + Lactose [periplasm] → H+ [cytosol] + Lactose [cytosol]
   Genes: k141_43_42

188. Melibiose transport in via symport (periplasm) (MELIBt2pp)
   H+ [periplasm] + Melibiose [periplasm] → H+ [cytosol] + Melibiose [cytosol]
   Genes: k141_38_8

189. Melibiose transport in via antiport (periplasm) (MELIBt3ipp)
   H+ [periplasm] + Melibiose [cytosol] → H+ [cytosol] + Melibiose [periplasm]
   Genes: k141_34_58 or k141_43_83

190. Manganese transport in via permease (no H+) (MN2tipp)
   Manganese [cytosol] → Manganese [periplasm]
   Genes: k141_46_61

191. Manganese (Mn+2) transport in via proton symport (periplasm) (MNt2pp)
   H+ [periplasm] + Manganese [periplasm] → H+ [cytosol] + Manganese [cytosol]
   Genes: k141_46_98 or k141_57_129

192. Protoheme transport via ABC system  periplasm to cytosol (PHEME2abcpp)
   ATP [cytosol] + H2O [cytosol] + Protoheme [periplasm] → ADP [cytosol] + H+ [cytosol] + Protoheme [cytosol] + Phosphate [cytosol]
   Genes: k141_35_84

193. Protoheme transport via ABC system (periplasm) (PHEMEabcpp), EC 3.6.3.41
   ATP [cytosol] + H2O [cytosol] + Protoheme [cytosol] → ADP [cytosol] + H+ [cytosol] + Protoheme [periplasm] + Phosphate [cytosol]

194. L-phenylalanine reversible transport via proton symport (periplasm) (PHEt2rpp)
   H+ [periplasm] + L-Phenylalanine [periplasm] → H+ [cytosol] + L-Phenylalanine [cytosol]
   Genes: k141_51_109 or k141_51_70

195. L-phenylalanine transport out (periplasm) (PHEtipp)
   L-Phenylalanine [cytosol] → L-Phenylalanine [periplasm]
   Genes: k141_51_70

196. Spermidine transport via ABC system (periplasm) (SPMDabcpp), EC 3.6.3.31
   ATP [cytosol] + H2O [cytosol] + Spermidine [periplasm] → ADP [cytosol] + H+ [cytosol] + Phosphate [cytosol] + Spermidine [cytosol]
   Genes: k141_29_67 or k141_45_24 or (k141_29_67 and k141_2_5)

197. Spermidine transport out via proton antiport (periplasm) (SPMDt3pp)
   H+ [periplasm] + Spermidine [cytosol] → H+ [cytosol] + Spermidine [periplasm]

198. L-tryptophan reversible transport via proton symport (periplasm) (TRPt2rpp)
   H+ [periplasm] + L-Tryptophan [periplasm] → H+ [cytosol] + L-Tryptophan [cytosol]
   Genes: k141_51_109 or k141_51_70

199. L-tryptophan transport out (periplasm) (TRPtipp)
   L-Tryptophan [cytosol] → L-Tryptophan [periplasm]
   Genes: k141_51_70

200. L-tyrosine reversible transport via proton symport (periplasm) (TYRt2rpp)
   H+ [periplasm] + L-Tyrosine [periplasm] → H+ [cytosol] + L-Tyrosine [cytosol]
   Genes: k141_51_109 or k141_51_70

201. L-tyrosine transport out (periplasm) (TYRtipp)
   L-Tyrosine [cytosol] → L-Tyrosine [periplasm]
   Genes: k141_51_70